Generated by homology with MetaCyc database (JunGeng/Microbiota-D3): L-isoleucine biosynthesis IV
Organism: Clostridium sp. HGF2
3 reactions and 6 genes.

- (R)-2,3-dihydroxy-3-methylpentanoate -> (S)-3-methyl-2-oxopentanoate + H2O in the system. 2,3-dihydroxy-3-methylvalerate hydro-lyase;(R)-2,3-dihydroxy-3-methylpentanoate dehydratase;dihydroxy-acid dehydratase (EC 4.2.1.9), encoded by WP_008819365.1. Rhea 27695; KEGG R05070.
- 2-oxoglutarate + L-isoleucine <-> (S)-3-methyl-2-oxopentanoate + L-glutamate in the system. branched-chain-amino-acid aminotransferase;isoleucine transaminase;L-isoleucine:2-oxoglutarate aminotransferase (EC 2.6.1.42), encoded by WP_002605809.1 or WP_009270912.1. Rhea 24804; KEGG R02199.
- 2-oxobutanoate + H+ + pyruvate -> (S)-2-aceto-2-hydroxybutanoate + CO2 in the system. (S)-2-aceto-2-hydroxybutanoate synthase;acetohydroxybutanoate synthase;pyruvate:2-oxobutanoate acetaldehydetransferase (decarboxylating) (EC 2.2.1.6), encoded by WP_002606390.1 or WP_002608707.1 or WP_008816313.1. Rhea 27655; KEGG R08648.

Genes: WP_008819365.1, WP_002605809.1, WP_009270912.1, WP_002606390.1, WP_002608707.1, WP_008816313.1